Transport in an organism or community that the file does not name
Subsystem of EromaleaeSJ2008 (maureencarey/paradigm), a genome-scale metabolic model of an organism or community that the file does not name. It holds 31 reactions and 7 genes.
The model file names no subsystems; reactions are grouped by the subsystem or pathway that their identifiers have in BiGG, VMH, KEGG or MetaCyc, so a group may be only a fragment of its pathway.

reaction | equation | compartment | EC | gene rule | PMID
D-xylose transport via ABC system | ATP [cytoplasm] + H2O [cytoplasm] + D-Xylose [extracellular] => ADP [cytoplasm] + H+ [cytoplasm] + Phosphate [cytoplasm] + D-Xylose [cytoplasm] | several | - | EROM_111470-t26_1-p1 | -
Iron (III) transport via ABC system | ATP [cytoplasm] + Iron (Fe3+) [extracellular] + H2O [cytoplasm] => ADP [cytoplasm] + Iron (Fe3+) [cytoplasm] + H+ [cytoplasm] + Phosphate [cytoplasm] | several | 3.6.3.30 | EROM_111470-t26_1-p1 | -
Na+/K+ Exchanging ATPase | ATP [cytoplasm] + H2O [cytoplasm] + Potassium [extracellular] + Sodium [cytoplasm] => ADP [cytoplasm] + H+ [cytoplasm] + Potassium [cytoplasm] + Sodium [extracellular] + Phosphate [cytoplasm] | several | 3.6.3.9 | EROM_090840-t26_1-p1 | -
Calcium efflux  via ABC system | ATP [cytoplasm] + Calcium [cytoplasm] + H2O [cytoplasm] => ADP [cytoplasm] + Calcium [extracellular] + H+ [cytoplasm] + Phosphate [cytoplasm] | several | 3.6.3.8 | EROM_020240-t26_1-p1 | -
Ferrichrome transport via ABC system | ATP [cytoplasm] + Ferrichrome C24H38FeN9O11 [extracellular] + H2O [cytoplasm] => ADP [cytoplasm] + Ferrichrome C24H38FeN9O11 [cytoplasm] + H+ [cytoplasm] + Phosphate [cytoplasm] | several | - | EROM_080020-t26_1-p1 | -
Zinc transport via ABC system | ATP [cytoplasm] + H2O [cytoplasm] + Zinc [extracellular] => ADP [cytoplasm] + H+ [cytoplasm] + Phosphate [cytoplasm] + Zinc [cytoplasm] | several | 3.6.3.5 | EROM_111470-t26_1-p1 | -
Iron (II) transport via ABC system | ATP [cytoplasm] + Fe2+ [extracellular] + H2O [cytoplasm] => ADP [cytoplasm] + Fe2+ [cytoplasm] + H+ [cytoplasm] + Phosphate [cytoplasm] | several | - | EROM_081290-t26_1-p1 | -
Manganese transport via ABC system | ATP [cytoplasm] + H2O [cytoplasm] + Manganese [extracellular] => ADP [cytoplasm] + H+ [cytoplasm] + Manganese [cytoplasm] + Phosphate [cytoplasm] | several | 3.6.3.35 | EROM_111470-t26_1-p1 | -
Nickel transport via ABC system | ATP [cytoplasm] + H2O [cytoplasm] + Nickel [extracellular] => ADP [cytoplasm] + H+ [cytoplasm] + Nickel [cytoplasm] + Phosphate [cytoplasm] | several | 3.6.3.24 | EROM_030280-t26_1-p1 | -
H+-exporting ATPase | ATP [cytoplasm] + H2O [cytoplasm] + H+ [cytoplasm] => ADP [cytoplasm] + 2 H+ [extracellular] + Phosphate [cytoplasm] | several | 3.6.3.6 | EROM_100920-t26_1-p1 and EROM_100920-t26_1-p1 | -
L aspartate reversible transport via proton symport | L-Aspartate [extracellular] + H+ [extracellular] => L-Aspartate [cytoplasm] + H+ [cytoplasm] | several | - | - | -
L-histidine transport via ABC system | ATP [cytoplasm] + H2O [cytoplasm] + L-Histidine [extracellular] => ADP [cytoplasm] + H+ [cytoplasm] + L-Histidine [cytoplasm] + Phosphate [cytoplasm] | several | 3.6.3.21 | - | -
Heme transport via ABC system | ATP [cytoplasm] + H2O [cytoplasm] + Protoheme C34H30FeN4O4 [extracellular] => ADP [cytoplasm] + H+ [cytoplasm] + Protoheme C34H30FeN4O4 [cytoplasm] + Phosphate [cytoplasm] | several | 3.6.3.41 | - | -
L-glutamine transport via ABC system | ATP [cytoplasm] + L-Glutamine [extracellular] + H2O [cytoplasm] => ADP [cytoplasm] + L-Glutamine [cytoplasm] + H+ [cytoplasm] + Phosphate [cytoplasm] | several | 3.6.3.21 | - | -
Pyrophosphate energized proton pump | H2O [cytoplasm] + Diphosphate [cytoplasm] => H+ [extracellular] + 2 Phosphate [cytoplasm] | several | 3.6.1.1 | - | -
L glutamate transport via proton symport  reversible | L-Glutamate [extracellular] + H+ [extracellular] => L-Glutamate [cytoplasm] + H+ [cytoplasm] | several | - | - | -
Manganese transport in via proton symport | H+ [extracellular] + Manganese [extracellular] => H+ [cytoplasm] + Manganese [cytoplasm] | several | - | - | -
Magnesium transport via ABC system | ATP [cytoplasm] + H2O [cytoplasm] + Magnesium [extracellular] => ADP [cytoplasm] + H+ [cytoplasm] + Magnesium [cytoplasm] + Phosphate [cytoplasm] | several | 3.6.3.2 | - | -
ATP synthase three protons for one ATP | ADP [cytoplasm] + 3 H+ [extracellular] + Phosphate [cytoplasm] => ATP [cytoplasm] + H2O [cytoplasm] + 2 H+ [cytoplasm] | several | - | - | -
Methanesulfonate transport via ABC system | ATP [cytoplasm] + H2O [cytoplasm] + Methanesulfonate [extracellular] => ADP [cytoplasm] + H+ [cytoplasm] + Methanesulfonate [cytoplasm] + Phosphate [cytoplasm] | several | - | - | -
L-methionine transport via ABC system | ATP [cytoplasm] + H2O [cytoplasm] + L-Methionine [extracellular] => ADP [cytoplasm] + H+ [cytoplasm] + L-Methionine [cytoplasm] + Phosphate [cytoplasm] | several | - | - | -
Sulfate transport via ABC system | ATP [cytoplasm] + H2O [cytoplasm] + Sulfate [extracellular] => ADP [cytoplasm] + H+ [cytoplasm] + Phosphate [cytoplasm] + Sulfate [cytoplasm] | several | 3.6.3.25 | - | -
Molybdate transport via ABC system | ATP [cytoplasm] + H2O [cytoplasm] + Molybdate [extracellular] => ADP [cytoplasm] + H+ [cytoplasm] + Molybdate [cytoplasm] + Phosphate [cytoplasm] | several | 3.6.3.29 | - | -
Cysteate transport via ABC system | L-Cysteate [extracellular] + ATP [cytoplasm] + H2O [cytoplasm] => L-Cysteate [cytoplasm] + ADP [cytoplasm] + H+ [cytoplasm] + Phosphate [cytoplasm] | several | - | - | -
Taurine transport via ABC system | ATP [cytoplasm] + H2O [cytoplasm] + Taurine [extracellular] => ADP [cytoplasm] + H+ [cytoplasm] + Phosphate [cytoplasm] + Taurine [cytoplasm] | several | 3.6.3.36 | - | -
D-methionine transport via ABC system | ATP [cytoplasm] + H2O [cytoplasm] + D-Methionine [extracellular] => ADP [cytoplasm] + H+ [cytoplasm] + D-Methionine [cytoplasm] + Phosphate [cytoplasm] | several | - | - | -
Bicarbonate transport via ABC | ATP [cytoplasm] + H2O [cytoplasm] + Bicarbonate [extracellular] => ADP [cytoplasm] + H+ [cytoplasm] + Bicarbonate [cytoplasm] + Phosphate [cytoplasm] | several | - | - | -
Protein_t | protein [cytoplasm] => protein [extracellular] | several | - | - | -
Glucan transport via ATP transporter | ATP [cytoplasm] + Beta-1,3/1,4-glucan (Barley, n=6, Glc beta1->3,4 Glc) [extracellular] + H2O [cytoplasm] => ADP [cytoplasm] + Beta-1,3/1,4-glucan (Barley, n=6, Glc beta1->3,4 Glc) [cytoplasm] + H+ [cytoplasm] + Phosphate [cytoplasm] | several | - | - | -
D ribose transport out via ABC system | ATP [cytoplasm] + H2O [cytoplasm] + D-Ribose [cytoplasm] => ADP [cytoplasm] + H+ [cytoplasm] + Phosphate [cytoplasm] + D-Ribose [extracellular] | several | - | - | -
D-ribose transport via ABC system | ATP [cytoplasm] + H2O [cytoplasm] + D-Ribose [extracellular] => ADP [cytoplasm] + H+ [cytoplasm] + Phosphate [cytoplasm] + D-Ribose [cytoplasm] | several | 3.6.3.17 | - | -

Genes: EROM_111470-t26_1-p1, EROM_090840-t26_1-p1, EROM_020240-t26_1-p1, EROM_080020-t26_1-p1, EROM_081290-t26_1-p1, EROM_030280-t26_1-p1, EROM_100920-t26_1-p1